One subsystem of MYb535 (Mvgnu/glyclact), a genome-scale metabolic model of an organism or community that the file does not name: 26 reactions and 25 genes.
The model file names no subsystems; reactions are grouped by the subsystem or pathway that their identifiers have in BiGG, VMH, KEGG or MetaCyc, so a group may be only a fragment of its pathway.

- 1,2-Dihydroxy-5-(methylthio)pent-1-en-3-one + O2 => 4-Methylthio-2-oxobutanoate + Formate + H+ in the cytosol. Acireductone dioxygenase (EC 1.13.11.54), no gene assigned.
- 4-Methylthio-2-oxobutanoate + L-Glutamate <=> 2-Oxoglutarate + H+ + L-Methionine in the cytosol. Methionine transaminase (EC 2.6.1.5, 2.6.1.57), encoded by OHGILKNJ_00184.
- ATP + H2O + L-Methionine => S-Adenosyl-L-methionine + Phosphate + Diphosphate in the cytosol. Methionine adenosyltransferase (EC 2.5.1.6), encoded by OHGILKNJ_02237.
- S-Adenosyl-L-methionine + L-Homocysteine => S-Adenosyl-L-homocysteine + H+ + L-Methionine in the cytosol. Homocysteine S-methyltransferase (EC 2.1.1.10), encoded by OHGILKNJ_02565 or OHGILKNJ_04597.
- S-Adenosyl-L-homocysteine + H2O => Adenine + S-Ribosyl-L-homocysteine in the cytosol. S-adenosylhomocysteine nucleosidase (EC 3.2.2.9), encoded by OHGILKNJ_04477 or OHGILKNJ_04478.
- S-Ribosyl-L-homocysteine => 4,5-dihydroxy-2,3-pentanedione + L-Homocysteine in the cytosol. S-ribosylhomocysteine cleavage enzyme (EC 4.4.1.21), encoded by OHGILKNJ_01120 or OHGILKNJ_02199.
- 4,5-dihydroxy-2,3-pentanedione => (2R,4S)-2-methyl-2,4-dihydroxydihydrofuran-3-one in the cytosol. 4,5-dihydroxy-2,3-pentanedione cyclization (spontaneous), spontaneous (no gene).
- H2O + (2R,4S)-2-methyl-2,4-dihydroxydihydrofuran-3-one => (2R,4S)-2-methyl-2,3,3,4-tetrahydroxytetrahydrofuran in the cytosol. (2R,4S)-2-methyl-2,3,3,4-tetrahydroxytetrahydrofuran synthesis (spontaneous), spontaneous (no gene).
- L-Homocysteine + L-Serine => L-Cystathionine + H2O in the cytosol. Cystathionine beta synthase (EC 4.2.1.22), encoded by OHGILKNJ_02565.
- L-Cystathionine + H2O => 2-Oxobutanoate + L-Cysteine + Ammonium in the cytosol. Cystathionine g lyase (EC 4.4.1.1), encoded by OHGILKNJ_04630.
- O Acetyl L homoserine + L-Cysteine <=> Acetate + L-Cystathionine + H+ in the cytosol. Metb1 (rev) (EC 2.5.1.48), encoded by OHGILKNJ_04630.
- L-Cystathionine + H2O => L-Homocysteine + Ammonium + Pyruvate in the cytosol. Cystathionine b-lyase (EC 4.4.1.8), encoded by OHGILKNJ_02065 or OHGILKNJ_04019 or OHGILKNJ_04020.
- L-Homocysteine + S-Methyl-L-methionine => H+ + 2 L-Methionine in the cytosol. Homocysteine Methyltransferase (EC 2.1.1.10), encoded by OHGILKNJ_02565.
- H2O + L-Methionine => 2-Oxobutanoate + Methanethiol + Ammonium in the cytosol. Methionine g lyase (EC 4.4.1.11), encoded by OHGILKNJ_04511.
- O Acetyl L homoserine + Methanethiol => Acetate + H+ + L-Methionine in the cytosol. O acetylhomoserine  thiol  lyase (EC 2.5.1.49), no gene assigned.
- Hydrogen peroxide + L-Methionine => H2O + L-Methionine Sulfoxide in the cytosol. Methionine oxidation (spontaneous), spontaneous (no gene).
- L-Methionine Sulfoxide + Reduced thioredoxin => H2O + L-Methionine + Oxidized thioredoxin in the cytosol. L-methionine-S-oxide reductase (EC 1.8.4.13, 1.8.4.14), encoded by OHGILKNJ_00445 or OHGILKNJ_01000 or OHGILKNJ_01490 or OHGILKNJ_02481 or (OHGILKNJ_00445 and OHGILKNJ_01000) or (OHGILKNJ_01000 and OHGILKNJ_01490) or (OHGILKNJ_01000 and OHGILKNJ_02481).
- Hydrogen peroxide + L-Methionine => H2O + L-methionine-R-sulfoxide in the cytosol. Methionine oxidation 2 (spontaneous), spontaneous (no gene).
- L-methionine-R-sulfoxide + Reduced thioredoxin => H2O + L-Methionine + Oxidized thioredoxin in the cytosol. L-methionine-R-sulfoxide reductase (EC 1.8.4.14), encoded by OHGILKNJ_00445 or OHGILKNJ_01000 or OHGILKNJ_01490 or OHGILKNJ_02481 or (OHGILKNJ_00445 and OHGILKNJ_03921) or (OHGILKNJ_00445 and OHGILKNJ_03971) or (OHGILKNJ_01000 and OHGILKNJ_02481) or (OHGILKNJ_01490 and OHGILKNJ_03921) or (OHGILKNJ_01490 and OHGILKNJ_03971).
- 5-Methyltetrahydrofolate + L-Homocysteine => H+ + L-Methionine + 5,6,7,8-Tetrahydrofolate in the cytosol. Methionine synthase (EC 2.1.1.13), encoded by OHGILKNJ_00211 or OHGILKNJ_01537 or OHGILKNJ_04219.
- Hydrogen sulfide + O-Succinyl-L-homoserine <=> H+ + L-Homocysteine + Succinate in the cytosol. O-succinylhomoserine lyase (H2S) (EC 2.5.1.-, 2.5.1.48), encoded by OHGILKNJ_04630.
- L-Cysteine + O-Succinyl-L-homoserine => L-Cystathionine + H+ + Succinate in the cytosol. O-succinylhomoserine lyase (L-cysteine) (EC 2.5.1.48), encoded by OHGILKNJ_01399 or OHGILKNJ_04630.
- Acetyl-CoA + L-Homoserine => O Acetyl L homoserine + CoA in the cytosol. Homoserine O trans acetylase (EC 2.3.1.31), encoded by OHGILKNJ_02550.
- O Acetyl L homoserine + Hydrogen sulfide => Acetate + H+ + L-Homocysteine in the cytosol. O acetylhomoserine  thiol  lyase (EC 2.5.1.49), encoded by OHGILKNJ_04630.
- L-Homoserine + Succinyl-CoA => CoA + O-Succinyl-L-homoserine in the cytosol. Homoserine O-succinyltransferase (EC 2.3.1.46), encoded by OHGILKNJ_00216.
- H2O + O-Succinyl-L-homoserine => 2-Oxobutanoate + H+ + Ammonium + Succinate in the cytosol. O succinylhomoserine lyase  elimination   reversible (EC 2.5.1.48, 4.2.99.9), encoded by OHGILKNJ_04630.

Genes: OHGILKNJ_04477, OHGILKNJ_04478, OHGILKNJ_04630, OHGILKNJ_00184, OHGILKNJ_02065, OHGILKNJ_04019, OHGILKNJ_04020, OHGILKNJ_02565, OHGILKNJ_04597, OHGILKNJ_02550, OHGILKNJ_00216, OHGILKNJ_02237, OHGILKNJ_04511, OHGILKNJ_00211, OHGILKNJ_01537, OHGILKNJ_04219, OHGILKNJ_00445, OHGILKNJ_01000, OHGILKNJ_01490, OHGILKNJ_02481, OHGILKNJ_03921, OHGILKNJ_03971, OHGILKNJ_01120, OHGILKNJ_02199, OHGILKNJ_01399

Subsystem: Methionine Metabolism